One subsystem of SYN (opencobra/COBRA.papers), a genome-scale metabolic model of Homo sapiens: 17 reactions and 17 genes.

1. N-Acetylgalactosamine Kinase, EC 2.7.1.157, 2.7.1.162
   Adenosine Triphosphate + N-Acetyl-D-Galactosamine → Proton + Adenosine Diphosphate + N-Acetyl-D-Galactosamine 1-Phosphate  (cytosol)

2. UDP-N-Acetylgalactosamine Diphosphorylase, EC 2.7.7.83
   Proton + N-Acetyl-D-Galactosamine 1-Phosphate + Uridine-5'-TrIphosphate → Diphosphate + Uridine-5'-Diphosphate-N-Acetyl-D-Galactosamine  (cytosol)

3. UDP-N-Acetylglucosamine 4-Epimerase, EC 5.1.3.7
   Uridine-5'-Diphosphate-N-Acetyl-Alpha-D-Glucosamine ⇌ Uridine-5'-Diphosphate-N-Acetyl-D-Galactosamine  (cytosol)
   Genes: GALE or GALE

4. N-Acetylgalactosamine Kinase (ITP)
   N-Acetyl-D-Galactosamine + Iinosine-5'-Triphosphate → Proton + N-Acetyl-D-Galactosamine 1-Phosphate + Inosine-5'-Diphosphate  (cytosol)

5. CMP Sialic Acid Synthase, Nuclear, EC 2.7.7.43
   N-Acetylneuraminate + Cytidine-5'-Triphosphate → Cytidine-5'-Monophosphate-N-Acetyl-Beta-Neuraminate + Diphosphate  (nucleus)
   Genes: CMAS
   Evidence: PMID 9689047

6. UDP-N-Acetyl-D-Glucosamine 2-Epimerase, EC 5.1.3.14
   Water + Uridine-5'-Diphosphate-N-Acetyl-Alpha-D-Glucosamine → Proton + Uridine Diphosphate + N-Acetyl-D-Mannosamine  (endoplasmic reticulum)
   Genes: GNE
   Evidence: PMID 10431835, 15748884, 3740419, 4337336, 5063602, 5417402, 9305887, 9305888

7. N-Acetylglucosamine-6-Phosphate Synthase, EC 2.3.1.4
   Acetyl Coenzyme A + D-Glucosamine-6-Phosphate → Proton + Coenzyme A + N-Acetyl-D-Glucosamine 6-Phosphate  (cytosol)
   Genes: GNPNAT1

8. Phosphoacetylglucosamine Mutase, EC 5.4.2.3
   N-Acetyl-D-Glucosamine 6-Phosphate ⇌ N-Acetyl-D-Glucosamine 1-Phosphate  (cytosol)
   Genes: PGM3
   Evidence: PMID 11004509

9. UDP-N-Acetylglucosamine Diphosphorylase, EC 2.7.7.23
   Proton + N-Acetyl-D-Glucosamine 1-Phosphate + Uridine-5'-TrIphosphate → Diphosphate + Uridine-5'-Diphosphate-N-Acetyl-Alpha-D-Glucosamine  (cytosol)
   Genes: UAP1 or UAP1L1
   Evidence: PMID 9603950

10. N-Acetylglucosamine-6-Phosphate Deacetylase, EC 3.5.1.25
   Water + N-Acetyl-D-Glucosamine 6-Phosphate → D-Glucosamine-6-Phosphate + Acetate  (cytosol)
   Genes: AMDHD2
   Note: acetylglucosamine phosphate deacetylase; acetylaminodeoxyglucosephosphate acetylhydrolase; 2-acetamido-2-deoxy-D-glucose-6-phosphate amidohydrolase

11. Glucosamine-6-Phosphate Deaminase, EC 3.5.99.6
   Water + D-Glucosamine-6-Phosphate → Ammonium + D-Fructose 6-Phosphate  (cytosol)
   Genes: GNPDA2 or GNPDA1
   Evidence: PMID 9714720
   Note: Previously EC 5.3.1.10

12. Glutamine-Fructose-6-Phosphate Transaminase, EC 2.6.1.16
   L-Glutamine + D-Fructose 6-Phosphate → L-Glutamate + D-Glucosamine-6-Phosphate  (cytosol)
   Genes: GFPT1 or GFPT2
   Evidence: PMID 10198162, 11842094, 1460020

13. N-Acetylneuraminate 9-Phosphate Pyruvate-Lyase (Pyruvate-Phosphorylating), EC 2.5.1.56
   Water + N-Acetyl-D-Mannosamine 6-Phosphate + Phosphoenolpyruvate → Orthophosphate + N-Acetylneuraminate 9-Phosphate  (cytosol)
   Genes: NANS
   Evidence: PMID 10749855
   Note: EC-2.5.1.56 NCD

14. N-Acetylneuraminate 9-Phosphate Phosphohydrolase, EC 3.1.3.29
   Water + N-Acetylneuraminate 9-Phosphate → Orthophosphate + N-Acetylneuraminate  (cytosol)
   Genes: NANP or ACP5 or ACP6

15. N-Acetylneuraminate Lyase (Reversible), EC 4.1.3.3
   N-Acetylneuraminate ⇌ Pyruvate + N-Acetyl-D-Mannosamine  (cytosol)

16. N-Acetyl-D-Mannosamine Kinase, EC 2.7.1.60
   Adenosine Triphosphate + N-Acetyl-D-Mannosamine → Proton + Adenosine Diphosphate + N-Acetyl-D-Mannosamine 6-Phosphate  (cytosol)
   Genes: GNE or NAGK
   Evidence: PMID 10330343, 10431835, 11308027
   Note: JLR - Kegg R02705

17. CMP Sialic Acid Synthase, EC 2.7.7.43
   N-Acetylneuraminate + Cytidine-5'-Triphosphate → Diphosphate + Cytidine-5'-Monophosphate-N-Acetyl-Beta-Neuraminate  (cytosol)
   Genes: CMAS
   Evidence: PMID 9689047

Genes: GNPNAT1, PGM3, NANS, NANP, ACP5, ACP6, CMAS, GNE, GFPT1, GFPT2, GALE, UAP1, UAP1L1, AMDHD2, NAGK, GNPDA2, GNPDA1

Subsystem: Aminosugar metabolism